Cardiolipin Biosynthesis CL(a-13:0/16:0/i-18:0/24:0) (SMP0234827)

Organism: Homo sapiens
Category: Metabolite Pathway / Metabolic

Summary:
Cardiolipin (CL) is an important component of the inner mitochondrial membrane where it constitutes about 20% of the total lipid composition. It is essential for the optimal function of numerous enzymes that are involved in mitochondrial energy metabolism (Wikipedia). Cardiolipin biosynthesis occurs mainly in the mitochondria, but there also exists an alternative synthesis route for CDP-diacylglycerol that takes place in the endoplasmic reticulum. This second route may supplement this pathway. All membrane-localized enzymes are coloured dark green in the image. First, dihydroxyacetone phosphate (or glycerone phosphate) from glycolysis is used by the cytosolic enzyme glycerol-3-phosphate dehydrogenase [NAD(+)] to synthesize sn-glycerol 3-phosphate. Second, the mitochondrial outer membrane enzyme glycerol-3-phosphate acyltransferase esterifies an acyl-group to the sn-1 position of sn-glycerol 3-phosphate to form 1-acyl-sn-glycerol 3-phosphate (lysophosphatidic acid or LPA). Third, the enzyme 1-acyl-sn-glycerol-3-phosphate acyltransferase converts LPA into phosphatidic acid (PA or 1,2-diacyl-sn-glycerol 3-phosphate) by esterifying an acyl-group to the sn-2 position of the glycerol backbone. PA is then transferred to the inner mitochondrial membrane to continue cardiolipin synthesis. Fourth, magnesium-dependent phosphatidate cytidylyltransferase catalyzes the conversion of PA into CDP-diacylglycerol. Fifth, CDP-diacylglycerol--glycerol-3-phosphate 3-phosphatidyltransferase synthesizes phosphatidylglycerophosphate (PGP). Sixth, phosphatidylglycerophosphatase and protein-tyrosine phosphatase dephosphorylates PGP to form phosphatidylglycerol (PG). Last, cardiolipin synthase catalyzes the synthesis of cardiolipin by transferring a phosphatidyl group from a second CDP-diacylglycerol to PG. It requires a divalent metal cation cofactor.

Proteins:
Glycerol-3-phosphate dehydrogenase [NAD(+)], cytoplasmic (GPD1, P21695); 1-Acyl-sn-glycerol-3-phosphate acyltransferase epsilon (AGPAT5, Q9NUQ2); Phosphatidate cytidylyltransferase 2 (CDS2, O95674); CDP-diacylglycerol--glycerol-3-phosphate 3-phosphatidyltransferase, mitochondrial (PGS1, Q32NB8); Phosphatidylglycerophosphatase and protein-tyrosine phosphatase 1 (PTPMT1, Q8WUK0); Cardiolipin synthase (CRLS1, Q9UJA2); Glycerol-3-phosphate acyltransferase

Genes in the diagram:
GPAM

Metabolites:
Anteisotridecanoyl-CoA; Coenzyme A; Cytidine monophosphate; Cytidine triphosphate; Dihydroxyacetone phosphate; Glycerol 3-phosphate; Hydrogen Ion; LysoPA(a-13:0/0:0); NAD; NADH; PG(16:0/16:0); Phosphate; Pyrophosphate; Water

Reactions among these elements:
1. Dihydroxyacetone phosphate + NADH => Glycerol 3-phosphate + NAD; catalyst: Glycerol-3-phosphate dehydrogenase [NAD(+)], cytoplasmic (GPD1)
2. Anteisotridecanoyl-CoA + Glycerol 3-phosphate => Coenzyme A + LysoPA(a-13:0/0:0); catalyst: Glycerol-3-phosphate acyltransferase (GPAM)

References:
PMID 16678169, PMID 21173190, PMID 22409430, PMID 18238778, PMID 24549054, PMID 7772607, PMID 14702039, PMID 17974005